Methionine and cysteine metabolism in Listeria monocytogenes J0161
Subsystem of Listeria_monocytogenes_J0161_FSL_R2_499 (opencobra/cobratoolbox), a genome-scale metabolic model of Listeria monocytogenes J0161. It holds 19 reactions and 16 genes.

1. Methyltransferase (5MTHCYST)
   proton + S-Adenosyl-L-homocysteine + 5 Methyltetrahydropteroyltri L glutamate <-> S-Adenosyl-L-methionine + Tetrahydropteroyltri L glutamate  (cytosol)
   Genes: 393130.11.peg.1726

2. S-adenosylhomocysteine nucleosidase reversible (AHCYSNS_r), EC 3.2.2.9
   Water + S-Adenosyl-L-homocysteine <-> Adenine + S-Ribosyl-L-homocysteine  (cytosol)
   Genes: 393130.11.peg.1540 and 393130.11.peg.1540

3. S-ribosylhomocysteine cleavage enzyme (RHCCE), EC 4.4.1.21
   S-Ribosyl-L-homocysteine -> L-homocysteine + 4,5-dihydroxy-2,3-pentanedione  (cytosol)
   Genes: 393130.11.peg.1332

4. O-Acetyl-L-homoserine acetate-lyase (AHSERL3)
   O-Acetyl-L-homoserine + Reduced thioredoxin + thiosulfate(2-) <-> proton + acetate + L-homocysteine + Oxidized thioredoxin + Sulfite  (cytosol)
   Genes: 393130.11.peg.638 or 393130.11.peg.1725

5. cysteine synthase (Thiosulfate) (CYSS3r)
   Reduced thioredoxin + thiosulfate(2-) + O-Acetyl-L-serine <-> proton + acetate + Oxidized thioredoxin + Sulfite + L-cysteine  (cytosol)
   Genes: 393130.11.peg.232

6. Cysteine Desulfhydrase (CYSDS), EC 4.4.1.1, 4.4.1.28, 4.4.1.8
   Water + L-cysteine -> pyruvate + Ammonium + Hydrogen sulfide  (cytosol)
   Genes: 393130.11.peg.1724

7. O-acetylhomoserine (thiol)-lyase (AHSERL2), EC 2.5.1.49
   O-Acetyl-L-homoserine + Hydrogen sulfide -> proton + acetate + L-homocysteine  (cytosol)
   Genes: 393130.11.peg.638 or 393130.11.peg.1725

8. 5 methyltetrahydropteroyltriglutamate homocysteine S methyltransferase (MTHPTGHM)
   5 Methyltetrahydropteroyltri L glutamate + L-homocysteine -> Tetrahydropteroyltri L glutamate + L-methionine  (cytosol)
   Genes: 393130.8.peg.2 or 393130.11.peg.895

9. methionine adenosyltransferase (METAT), EC 2.5.1.6
   Water + ATP + L-methionine -> hydrogenphosphate + S-Adenosyl-L-methionine + Diphosphate  (cytosol)
   Genes: 393130.11.peg.1709

10. cysteine synthase (CYSS), EC 2.5.1.47, 2.5.1.65
   Hydrogen sulfide + O-Acetyl-L-serine -> proton + acetate + L-cysteine  (cytosol)
   Genes: 393130.11.peg.232

11. O-Acetyl-L-homoserine succinate-lyase (adding cysteine) (METB1), EC 2.5.1.48
   O-Acetyl-L-homoserine + L-cysteine -> proton + acetate + L-cystathionine  (cytosol)
   Genes: 393130.11.peg.1725

12. cystathionine b-lyase (CYSTL), EC 4.4.1.8
   Water + L-cystathionine -> pyruvate + Ammonium + L-homocysteine  (cytosol)
   Genes: 393130.11.peg.1724

13. O-succinylhomoserine lyase reversible (SHSL1r)
   L-cysteine + O-Succinyl-L-homoserine <-> proton + Succinate + L-cystathionine  (cytosol)
   Genes: 393130.11.peg.1725

14. O-succinylhomoserine lyase (elimination), reversible (SHSL4r), EC 2.5.1.48, 4.2.99.9, 4.3.1
   Water + O-Succinyl-L-homoserine <-> proton + 2-Oxobutanoate + Ammonium + Succinate  (cytosol)
   Genes: 393130.11.peg.1725

15. O-succinylhomoserine lyase (H2S), irreversible (SHSL2), EC 2.5.1.-, 2.5.1.48
   Hydrogen sulfide + O-Succinyl-L-homoserine -> proton + L-homocysteine + Succinate  (cytosol)
   Genes: 393130.11.peg.1725

16. homoserine O-trans-acetylase (HSERTA), EC 2.3.1.31
   Acetyl-CoA + L-homoserine <-> Coenzyme A + O-Acetyl-L-homoserine  (cytosol)
   Genes: 393130.11.peg.637

17. Serine acetyltransferase (EC 2.3.1.30) (SERATi)
   Acetyl-CoA + L-serine -> Coenzyme A + O-Acetyl-L-serine  (cytosol)
   Genes: 393130.11.peg.249 or 393130.11.peg.1064

18. 2-keto-4-methylthiobutyrate transamination (UNK3), EC 2.6.1.5, 2.6.1.57
   L-glutamate(1-) + 2-keto-4-methylthiobutyrate -> 2-Oxoglutarate + L-methionine  (cytosol)
   Genes: 393130.11.peg.304

19. L-serine ammonia-lyase Glycine, serine and threonine metabolism EC:4.3.1.17 (r0060)
   L-serine -> pyruvate + Ammonium  (cytosol)
   Genes: 393130.11.peg.1859 and 393130.11.peg.1860

Genes: 393130.11.peg.1726, 393130.11.peg.1540, 393130.11.peg.638, 393130.11.peg.1725, 393130.11.peg.1724, 393130.11.peg.232, 393130.11.peg.637, 393130.11.peg.1709, 393130.8.peg.2, 393130.11.peg.895, 393130.11.peg.1332, 393130.11.peg.249, 393130.11.peg.1064, 393130.11.peg.304, 393130.11.peg.1859, 393130.11.peg.1860